A KEGG organism pathway
Organism: Serratia plymuthica S13 (Prokaryotes > Bacteria > Enterobacteria > Serratia)
Projected from a reference pathway through KEGG orthologs, so not all of it need apply to this organism.

[Reactions]
L-Glutamate => L-Glutamyl 5-phosphate. ATP + L-Glutamate <=> ADP + L-Glutamyl 5-phosphate (R00239, EC 2.7.2.11). Catalysed by glutamate 5-kinase: M621_04515.
L-Glutamyl 5-phosphate => L-Glutamate 5-semialdehyde. L-Glutamate 5-semialdehyde + Orthophosphate + NADP+ <=> L-Glutamyl 5-phosphate + NADPH + H+ (R03313, EC 1.2.1.41). Catalysed by glutamate-5-semialdehyde dehydrogenase: M621_04520.

The pathway described above: Carbapenem biosynthesis - Serratia plymuthica S13
KEGG pathway sry00332
Class: Metabolism > Biosynthesis of other secondary metabolites
